BiGGr 155864_8: genome-scale metabolic model of Escherichia coli O157:H7 str. EDL933 (genome 155864.8)
A strain model in the BiGGr repository.

The model has 2731 reactions, 1938 metabolites and 1473 genes. Metabolites by compartment: cytosol 1129, periplasm 467, extracellular space 342.
The model file names no subsystems; reactions are grouped by the subsystem or pathway that their identifiers have in BiGG, VMH, KEGG or MetaCyc, so a group may be only a fragment of its pathway.

Subsystems (reactions, genes):
- Reactions with no subsystem: 578, 254
- Exchange and demand reactions: 337, 0
- Transport, Inner Membrane: 301, 265
- Transport, Outer Membrane Porin: 268, 9
- Alternate Carbon Metabolism: 208, 178
- Cofactor and Prosthetic Group Biosynthesis: 145, 133
- Transport: 132, 101
- Nucleotide Salvage Pathway: 128, 84
- Inorganic Ion Transport and Metabolism: 68, 68
- Cell Envelope Biosynthesis: 54, 37
- Oxidative Phosphorylation: 49, 96
- Glycerophospholipid metabolism: 39, 11
- Transport, Outer Membrane: 39, 21
- Arginine and proline metabolism: 38, 39
- Membrane Lipid Metabolism: 29, 9
- Purine and Pyrimidine Biosynthesis: 26, 21
- Tyrosine, Tryptophan, and Phenylalanine Metabolism: 24, 24
- Lipopolysaccharide Biosynthesis / Recycling: 22, 23
- Threonine and Lysine Metabolism: 19, 25
- Glycolysis / Gluconeogenesis: 18, 32
- Glycine and Serine Metabolism: 18, 20
- Valine, leucine, and isoleucine metabolism: 16, 16
- Nitrogen metabolism: 14, 12
- Methionine Metabolism: 14, 10
- Citric Acid Cycle: 12, 21
- Cysteine Metabolism: 12, 20
- Pentose phosphate pathway: 12, 13
- Nucleotide Metabolism: 9, 9
- Pyruvate metabolism: 9, 34
- Methylglyoxal Metabolism: 9, 12
- Alanine and Aspartate Metabolism: 8, 12
- Histidine metabolism: 8, 9
- Metabolite Repair: 8, 2
- Anaplerotic Reactions: 7, 9
- Folate Metabolism: 7, 8
- Cofactor and Prosthetic Group Metabolism: 5, 9
- Glyoxylate Metabolism: 5, 4
- Murein Recycling: 5, 5
- Glutamate metabolism: 4, 6
- Purine metabolism: 3, 2
- Amino Acid Metabolism: 2, 2
- Carbohydrates and related molecules: 2, 3
- Alternate Carbon: 2, 1
- Inorganic polyphosphates metabolism: 1, 3
- Vitamins & Cofactor Biosynthesis: 1, 1
- Nicotinate and nicotinamide metabolism: 1, 2
- Cell Wall/Membrane/Envelope Metabolism: 1, 1
- Folate biosynthesis: 1, 1
- Nucleotides and nucleic acids: 1, 0
- Carbohydrate Metabolism: 1, 1
- Pyrimidine metabolism: 1, 2
- Glycine, serine and threonine metabolism: 1, 1
- Alternate Carbon and Nitrogen source, Amines and Polyamines Metabolism: 1, 1
- Galactose metabolism: 1, 1
- Amino acids and related molecules: 1, 1
- ROS Detoxification: 1, 2
- Other Amino Acid Metabolism: 1, 1
- Biomass and maintenance functions: 1, 0
- Glutathione metabolism: 1, 1
- Vitamin B6 metabolism: 1, 1
- Benzoate degradation: 1, 1

Biomass reaction Biomass reaction: 0.000223 (6R)-10-formyltetrahydrofolate(2-) [cytosol] + 2.6e-05 di-mu-sulfido-diiron(2+) [cytosol] + 0.000223 3-(all-trans-octaprenyl)benzene-1,2-diol [cytosol] + 0.00026 tetra-mu3-sulfido-tetrairon(2+) [cytosol] + 0.513689 L-alanine [cytosol] + 0.000223 (S)-S-adenosyl-L-methionine [cytosol] + 0.295792 L-argininium(1+) [cytosol] + 0.241055 L-asparagine [cytosol] + 0.241055 L-aspartate(1-) [cytosol] + 75.5522 ATP(4-) [cytosol] + 2e-06 biotinate [cytosol] + 0.005205 calcium(2+) [cytosol] + 0.005205 chloride [cytosol] + 0.000576 coenzyme A(4-) [cytosol] + 2.5e-05 cobalt(2+) [cytosol] + 0.133508 CTP(4-) [cytosol] + 0.000709 copper(2+) [cytosol] + 0.09158 L-cysteine zwitterion [cytosol] + 0.026166 dATP(4-) [cytosol] + 0.027017 dCTP(4-) [cytosol] + 0.027017 dGTP(4-) [cytosol] + 0.026166 dTTP(4-) [cytosol] + 0.000223 Flavin adenine dinucleotide oxidized [cytosol] + 0.006715 iron(2+) [cytosol] + 0.007808 iron(3+) [cytosol] + 0.26316 L-glutamine [cytosol] + 0.26316 L-glutamate(1-) [cytosol] + 0.612638 glycine [cytosol] + 0.215096 GTP(4-) [cytosol] + 70.0288 water [cytosol] + 0.094738 L-histidine zwitterion [cytosol] + 0.290529 L-isoleucine zwitterion [cytosol] + 0.195193 potassium(1+) [cytosol] + 0.019456 (KDO)2-lipid IVA(6-) [extracellular space] + 0.450531 L-leucine zwitterion [cytosol] + 0.343161 L-lysinium(1+) [cytosol] + 0.153686 L-methionine [cytosol] + 0.008675 magnesium(2+) [cytosol] + 0.000223 (6R)-5,10-methylenetetrahydrofolate(2-) [cytosol] + 0.000691 manganese(2+) [cytosol] + 7e-06 molybdate [cytosol] + 0.013894 Two disacharide linked murein units, pentapeptide crosslinked tetrapeptide (A2pm->D-ala) (middle of chain) [periplasm] + 0.001831 NAD(1-) [cytosol] + 0.000447 NADP(3-) [cytosol] + 0.013013 ammonium [cytosol] + 0.000323 nickel(2+) [cytosol] + 0.063814 1,2-dihexadecanoyl-sn-glycero-3-phosphoethanolamine zwitterion [periplasm] + 0.075214 Phosphatidylethanolamine (dihexadec-9enoyl, n-C16:1) [periplasm] + 0.185265 L-phenylalanine zwitterion [cytosol] + 0.000223 ferroheme b(2-) [cytosol] + 0.221055 L-proline [cytosol] + 0.000223 pyridoxal 5'-phosphate(2-) [cytosol] + 0.000223 riboflavin [cytosol] + 0.215792 L-serine [cytosol] + 0.000223 siroheme(8-) [cytosol] + 0.004338 sulfate [cytosol] + 9.8e-05 succinyl-CoA(5-) [cytosol] + 0.000223 (6S)-5,6,7,8-tetrahydrofolate(2-) [cytosol] + 0.000223 thiamine(1+) diphosphate(3-) [cytosol] + 0.253687 L-threonine zwitterion [cytosol] + 0.056843 L-tryptophan zwitterion [cytosol] + 0.137896 L-tyrosine [cytosol] + 5.5e-05 ditrans,polycis-undecaprenyl diphosphate(3-) [cytosol] + 0.144104 UTP(4-) [cytosol] + 0.423162 L-valine zwitterion [cytosol] + 0.000341 zinc(2+) [cytosol] => 75.3772 ADP(3-) [cytosol] + 75.3772 hydron [cytosol] + 75.3732 hydrogenphosphate [cytosol] + 0.773903 diphosphate(3-) [cytosol]

Biomass reaction Biomass reaction: 0.000223 (6R)-10-formyltetrahydrofolate(2-) [cytosol] + 0.000223 2-demethylmenaquinol-8 [cytosol] + 2.5e-05 di-mu-sulfido-diiron(2+) [cytosol] + 0.000248 tetra-mu3-sulfido-tetrairon(2+) [cytosol] + 0.000223 5-Methyltetrahydrofolate [cytosol] + 0.000279 acetyl-CoA(4-) [cytosol] + 0.000223 cobamamide [cytosol] + 0.499149 L-alanine [cytosol] + 0.000223 (S)-S-adenosyl-L-methionine [cytosol] + 0.28742 L-argininium(1+) [cytosol] + 0.234232 L-asparagine [cytosol] + 0.234232 L-aspartate(1-) [cytosol] + 75.5522 ATP(4-) [cytosol] + 2e-06 biotinate [cytosol] + 0.004952 calcium(2+) [cytosol] + 0.000223 chorismate(2-) [cytosol] + 0.004952 chloride [cytosol] + 0.002944 Cardiolipin (tetrahexadecanoyl, n-C16:0) [periplasm] + 0.00229 Cardiolipin (tetrahexadec-9-enoyl, n-C16:1) [periplasm] + 0.00118 Cardiolipin (tetraoctadec-11-enoyl, n-C18:1) [periplasm] + 0.000168 coenzyme A(4-) [cytosol] + 2.4e-05 cobalt(2+) [cytosol] + 0.008151 Core oligosaccharide lipid A [extracellular space] + 0.129799 CTP(4-) [cytosol] + 0.000674 copper(2+) [cytosol] + 0.088988 L-cysteine zwitterion [cytosol] + 0.024805 dATP(4-) [cytosol] + 0.025612 dCTP(4-) [cytosol] + 0.025612 dGTP(4-) [cytosol] + 0.024805 dTTP(4-) [cytosol] + 0.000223 enterobactin [cytosol] + 0.000223 Flavin adenine dinucleotide oxidized [cytosol] + 0.006388 iron(2+) [cytosol] + 0.007428 iron(3+) [cytosol] + 0.255712 L-glutamine [cytosol] + 0.255712 L-glutamate(1-) [cytosol] + 0.595297 glycine [cytosol] + 0.154187 Glycogen [cytosol] + 0.000223 glutathionate(1-) [cytosol] + 0.209121 GTP(4-) [cytosol] + 70.0288 water [cytosol] + 0.000223 ferroheme o(2-) [cytosol] + 0.092056 L-histidine zwitterion [cytosol] + 0.282306 L-isoleucine zwitterion [cytosol] + 0.18569 potassium(1+) [cytosol] + 0.437778 L-leucine zwitterion [cytosol] + 3e-06 Lipoate (protein bound) [cytosol] + 0.333448 L-lysinium(1+) [cytosol] + 3.1e-05 malonyl-CoA(5-) [cytosol] + 0.149336 L-methionine [cytosol] + 0.008253 magnesium(2+) [cytosol] + 0.000223 (6R)-5,10-methylenetetrahydrofolate(2-) [cytosol] + 0.000658 manganese(2+) [cytosol] + 7e-06 molybdate [cytosol] + 7e-06 Molybdopterin cytosine dinucleotide [cytosol] + 7e-06 Molybdopterin guanine dinucleotide [cytosol] + 0.000223 menaquinol-8 [cytosol] + 0.001345 Two linked disacharide tripeptide murein units (uncrosslinked, middle of chain) [periplasm] + 0.000605 Two disacharide linked murein units, tripeptide crosslinked tetrapeptide (A2pm->D-ala) (middle of chain) [periplasm] + 0.005381 Two linked disacharide tetrapeptide murein units (uncrosslinked, middle of chain) [periplasm] + 0.005448 Two disacharide linked murein units, tetrapeptide corsslinked tetrapeptide (A2pm->D-ala) (middle of chain) [periplasm] + 0.000673 Three disacharide linked murein units (tetrapeptide crosslinked tetrapeptide (A2pm->D-ala) & tetrapeptide corsslinked tetrapeptide (A2pm->D-ala)) (middle of chain) [periplasm] + 0.001787 NAD(1-) [cytosol] + 4.5e-05 NADH(2-) [cytosol] + 0.000112 NADP(3-) [cytosol] + 0.000335 NADPH(4-) [cytosol] + 0.012379 ammonium [cytosol] + 0.000307 nickel(2+) [cytosol] + 0.044164 1,2-dihexadecanoyl-sn-glycero-3-phosphoethanolamine zwitterion [periplasm] + 0.03435 Phosphatidylethanolamine (dihexadec-9enoyl, n-C16:1) [periplasm] + 0.017704 Phosphatidylethanolamine (dioctadec-11-enoyl, n-C18:1) [periplasm] + 0.010599 Phosphatidylglycerol (dihexadecanoyl, n-C16:0) [periplasm] + 0.008244 Phosphatidylglycerol (dihexadec-9-enoyl, n-C16:1) [periplasm] + 0.004249 Phosphatidylglycerol (dioctadec-11-enoyl, n-C18:1) [periplasm] + 0.180021 L-phenylalanine zwitterion [cytosol] + 0.000223 ferroheme b(2-) [cytosol] + 0.214798 L-proline [cytosol] + 0.03327 1,4-butanediammonium [cytosol] + 0.000223 pyridoxal 5'-phosphate(2-) [cytosol] + 0.000223 ubiquinol-8 [cytosol] + 0.000223 riboflavin [cytosol] + 0.209684 L-serine [cytosol] + 0.000223 siroheme(8-) [cytosol] + 0.004126 sulfate [cytosol] + 0.006744 spermidine(3+) [cytosol] + 9.8e-05 succinyl-CoA(5-) [cytosol] + 0.000223 (6S)-5,6,7,8-tetrahydrofolate(2-) [cytosol] + 0.000223 thiamine(1+) diphosphate(3-) [cytosol] + 0.246506 L-threonine zwitterion [cytosol] + 0.055234 L-tryptophan zwitterion [cytosol] + 0.133993 L-tyrosine [cytosol] + 5.5e-05 ditrans,polycis-undecaprenyl diphosphate(3-) [cytosol] + 0.140101 UTP(4-) [cytosol] + 0.411184 L-valine zwitterion [cytosol] + 0.000324 zinc(2+) [cytosol] => 75.3772 ADP(3-) [cytosol] + 75.3772 hydron [cytosol] + 75.3732 hydrogenphosphate [cytosol] + 0.749831 diphosphate(3-) [cytosol]